blankName (saracardoso/Metabolic_Models): Aminoacyl-tRNA biosynthesis
Organism: Homo sapiens
20 reactions and 20 genes.

reaction | equation | compartment | EC | gene rule | PMID
MAR05130 | ATP + tRNA(tyr) + tyrosine → AMP + L-tyrosyl-tRNA(tyr) + PPi | cytosol | 6.1.1.1 | YARS1 | -
MAR05131 | alanine + ATP + tRNA(ala) → AMP + L-alanyl-tRNA(ala) + PPi | cytosol | 6.1.1.7 | AARS1 | -
MAR05132 | arginine + ATP + tRNA(arg) → AMP + L-arginyl-tRNA(arg) + PPi | cytosol | 6.1.1.19 | RARS1 | -
MAR05133 | asparagine + ATP + tRNA(asn) → AMP + L-asparaginyl-tRNA(asn) + PPi | cytosol | 6.1.1.22 | NARS1 | -
MAR05134 | aspartate + ATP + tRNA(asp) → AMP + L-aspartyl-tRNA(asp) + PPi | cytosol | 6.1.1.12 | DARS1 | -
MAR05135 | ATP + cysteine + tRNA(cys) → AMP + L-cysteinyl-tRNA(cys) + PPi | cytosol | 6.1.1.16 | CARS1 | -
MAR05136 | ATP + glutamine + tRNA(gln) → AMP + L-glutaminyl-tRNA(gln) + PPi | cytosol | 6.1.1.18 | QARS1 | -
MAR05137 | ATP + glutamate + tRNA(glu) → AMP + L-glutamyl-tRNA(glu) + PPi | cytosol | 6.1.1.17 | EPRS1 | -
MAR05138 | ATP + glycine + tRNA(gly) → AMP + glycyl-tRNA(gly) + PPi | cytosol | 6.1.1.14 | GARS1 | -
MAR05139 | ATP + histidine + tRNA(his) → AMP + L-histidyl-tRNA(his) + PPi | cytosol | 6.1.1.21 | HARS1 | -
MAR05140 | ATP + isoleucine + tRNA(ile) → AMP + L-isoleucyl-tRNA(ile) + PPi | cytosol | 6.1.1.5 | IARS1 | -
MAR05141 | ATP + leucine + tRNA(leu) → AMP + L-leucyl-tRNA(leu) + PPi | cytosol | 6.1.1.4 | LARS1 | -
MAR05142 | ATP + lysine + tRNA(lys) → AMP + L-lysyl-tRNA(lys) + PPi | cytosol | 6.1.1.6 | KARS1 | -
MAR05143 | ATP + methionine + tRNA(met) → AMP + L-methionyl-tRNA(met) + PPi | cytosol | 6.1.1.10 | MARS1 | -
MAR05145 | ATP + phenylalanine + tRNA(phe) → AMP + L-phenylalanyl-tRNA(phe) + PPi | cytosol | 6.1.1.20 | FARSB and FARSA | -
MAR05146 | ATP + proline + tRNA(pro) → AMP + L-prolyl-tRNA(pro) + PPi | cytosol | 6.1.1.15 | EPRS1 | -
MAR05147 | ATP + serine + tRNA(ser) → AMP + L-seryl-tRNA(ser) + PPi | cytosol | 6.1.1.11 | SARS1 | -
MAR05148 | ATP + threonine + tRNA(thr) → AMP + L-threonyl-tRNA(thr) + PPi | cytosol | 6.1.1.3 | TARS1 | -
MAR05149 | ATP + tRNA(trp) + tryptophan → AMP + L-tryptophanyl-tRNA(trp) + PPi | cytosol | 6.1.1.2 | WARS1 | -
MAR05150 | ATP + tRNA(val) + valine → AMP + L-valyl-tRNA(val) + PPi | cytosol | 6.1.1.9 | VARS1 | -

Genes: YARS1, AARS1, RARS1, NARS1, DARS1, CARS1, QARS1, EPRS1, GARS1, HARS1, IARS1, LARS1, KARS1, MARS1, FARSB, FARSA, SARS1, TARS1, WARS1, VARS1